A KEGG organism pathway
Organism: Pseudomonas monteilii SB3101 (Prokaryotes > Bacteria > other Gammaproteobacteria > Pseudomonas)
The steps and any description are KEGG's general ones. This genome's genes are matched to them by orthology.

Reaction sequence 1
(1) D-Ribulose 5-phosphate <=> D-Arabinose 5-phosphate. D-Arabinose 5-phosphate <=> D-Ribulose 5-phosphate (R01530, EC 5.3.1.13). Catalysed by arabinose-5-phosphate isomerase: X970_03140.
(2) D-Arabinose 5-phosphate => 3-Deoxy-D-manno-octulosonate 8-phosphate. 3-Deoxy-D-manno-octulosonate 8-phosphate + Orthophosphate <=> Phosphoenolpyruvate + D-Arabinose 5-phosphate + H2O (R03254, EC 2.5.1.55). Catalysed by 2-dehydro-3-deoxyphosphooctonate aldolase (KDO 8-P synthase): X970_04175.
(3) 3-Deoxy-D-manno-octulosonate 8-phosphate => 3-Deoxy-D-manno-octulosonate. 3-Deoxy-D-manno-octulosonate 8-phosphate + H2O <=> 3-Deoxy-D-manno-octulosonate + Orthophosphate (R03350, EC 3.1.3.45). Catalysed by 3-deoxy-D-manno-octulosonate 8-phosphate phosphatase (KDO 8-P phosphatase): X970_03135.
(4) 3-Deoxy-D-manno-octulosonate => CMP-3-deoxy-D-manno-octulosonate. CTP + 3-Deoxy-D-manno-octulosonate <=> Diphosphate + CMP-3-deoxy-D-manno-octulosonate (R03351, EC 2.7.7.38). Catalysed by 3-deoxy-manno-octulosonate cytidylyltransferase (CMP-KDO synthetase): X970_05615.

Reaction sequence 2
(1) D-Glucose 1-phosphate => dTDP-glucose. dTTP + D-Glucose 1-phosphate <=> Diphosphate + dTDP-glucose (R02328, EC 2.7.7.24). Catalysed by glucose-1-phosphate thymidylyltransferase: X970_05040.
(2) dTDP-glucose => dTDP-4-oxo-6-deoxy-D-glucose. dTDP-glucose <=> dTDP-4-oxo-6-deoxy-D-glucose + H2O (R06513, EC 4.2.1.46). Catalysed by dTDP-glucose 4,6-dehydratase: X970_05050.
(3) dTDP-4-oxo-6-deoxy-D-glucose <=> dTDP-4-dehydro-beta-L-rhamnose (R06514, EC 5.1.3.13). Catalysed by dTDP-4-dehydrorhamnose 3,5-epimerase: X970_05035, X970_27125.
(4) dTDP-4-dehydro-beta-L-rhamnose => dTDP-L-rhamnose. dTDP-L-rhamnose + NADP+ <=> dTDP-4-dehydro-beta-L-rhamnose + NADPH + H+ (R02777, EC 1.1.1.133). Catalysed by dTDP-4-dehydrorhamnose reductase: X970_00920, X970_05045.

Reaction sequence 3
(1) UDP-N-acetyl-alpha-D-glucosamine => UDP-2-acetamido-4-dehydro-2,6-dideoxyglucose. UDP-N-acetyl-alpha-D-glucosamine <=> UDP-2-acetamido-4-dehydro-2,6-dideoxyglucose + H2O (R10266, EC 4.2.1.135). Catalysed by UDP-N-acetylglucosamine 4,6-dehydratase: X970_05140.
(2) UDP-2-acetamido-4-dehydro-2,6-dideoxyglucose => UDP-2-acetamido-2,6-dideoxy-alpha-D-glucose. UDP-2-acetamido-4-dehydro-2,6-dideoxyglucose + NADPH + H+ <=> UDP-2-acetamido-2,6-dideoxy-alpha-D-glucose + NADP+ (R12556, EC 1.1.1.426). Catalysed by UDP-N-acetyl-alpha-D-quinovosamine dehydrogenase: X970_05130. Alternatively: UDP-2-acetamido-4-dehydro-2,6-dideoxyglucose + NADH + H+ <=> UDP-2-acetamido-2,6-dideoxy-alpha-D-glucose + NAD+ (R12760, EC 1.1.1.426). Catalysed by UDP-N-acetyl-alpha-D-quinovosamine dehydrogenase: X970_05130.

Reaction sequence 4
(1) GDP-mannose => GDP-4-dehydro-6-deoxy-D-mannose. GDP-mannose <=> GDP-4-dehydro-6-deoxy-D-mannose + H2O (R00888, EC 4.2.1.47). Catalysed by GDPmannose 4,6-dehydratase: X970_05110.
(2) GDP-4-dehydro-6-deoxy-D-mannose => GDP-6-deoxy-D-talose. GDP-6-deoxy-D-talose + NAD+ <=> GDP-4-dehydro-6-deoxy-D-mannose + NADH + H+ (R03396, EC 1.1.1.135). Catalysed by GDP-6-deoxy-D-talose 4-dehydrogenase: X970_05115. Alternatively: GDP-6-deoxy-D-talose + NADP+ <=> GDP-4-dehydro-6-deoxy-D-mannose + NADPH + H+ (R03398, EC 1.1.1.135). Catalysed by GDP-6-deoxy-D-talose 4-dehydrogenase: X970_05115.

Reaction sequence 5 (genes listed for only part of it)
(1) Sedoheptulose 7-phosphate <=> D-glycero-beta-D-manno-Heptose 7-phosphate (R05645, EC 5.3.1.28). Catalysed by D-sedoheptulose 7-phosphate isomerase: X970_21150.
(2) D-glycero-beta-D-manno-Heptose 7-phosphate => D-glycero-beta-D-manno-Heptose 1,7-bisphosphate. ATP + D-glycero-beta-D-manno-Heptose 7-phosphate <=> ADP + D-glycero-beta-D-manno-Heptose 1,7-bisphosphate (R05646, EC 2.7.1.167). Catalysed by D-beta-D-heptose 7-phosphate kinase / D-beta-D-heptose 1-phosphate adenosyltransferase: X970_23215.
(3) D-glycero-beta-D-manno-Heptose 1,7-bisphosphate => D-glycero-beta-D-manno-Heptose 1-phosphate. D-glycero-beta-D-manno-Heptose 1,7-bisphosphate + H2O <=> D-glycero-beta-D-manno-Heptose 1-phosphate + Orthophosphate (R05647, EC 3.1.3.82). Catalysed by D-glycero-D-manno-heptose 1,7-bisphosphate phosphatase: X970_25955.
(4) D-glycero-beta-D-manno-Heptose 1-phosphate => ADP-D-glycero-beta-D-manno-heptose. ATP + D-glycero-beta-D-manno-Heptose 1-phosphate <=> Diphosphate + ADP-D-glycero-beta-D-manno-heptose (R05644, EC 2.7.7.70). Catalysed by D-beta-D-heptose 7-phosphate kinase / D-beta-D-heptose 1-phosphate adenosyltransferase: X970_23215.
(5) ADP-D-glycero-beta-D-manno-heptose => ADP-L-glycero-beta-D-manno-heptose. Reaction R05176. No gene is listed for this step.

Reaction sequence 6 (genes listed for only part of it)
(1) Sedoheptulose 7-phosphate <=> D-glycero-alpha-D-manno-Heptose 7-phosphate (R09769, EC 5.3.1.28). Catalysed by D-sedoheptulose 7-phosphate isomerase: X970_21150.
(2) D-glycero-alpha-D-manno-Heptose 7-phosphate => D-glycero-alpha-D-manno-Heptose 1,7-bisphosphate. Reaction R09770. No gene is listed for this step.
(3) D-glycero-alpha-D-manno-Heptose 1,7-bisphosphate => D-glycero-alpha-D-manno-Heptose 1-phosphate. D-glycero-alpha-D-manno-Heptose 1,7-bisphosphate + H2O <=> D-glycero-alpha-D-manno-Heptose 1-phosphate + Orthophosphate (R09771, EC 3.1.3.83). Catalysed by D-glycero-D-manno-heptose 1,7-bisphosphate phosphatase: X970_25955.
(4) D-glycero-alpha-D-manno-Heptose 1-phosphate => GDP-D-glycero-alpha-D-manno-heptose. Reaction R09772. No gene is listed for this step.

Further reactions
UDP-glucose => UDP-glucuronate. UDP-glucose + H2O + 2 NAD+ <=> UDP-glucuronate + 2 NADH + 2 H+ (R00286, EC 1.1.1.22). Catalysed by UDPglucose 6-dehydrogenase: X970_13965.
CDP-4-dehydro-6-deoxy-D-glucose => CDP-4-dehydro-3,6-dideoxy-D-glucose. CDP-4-dehydro-3,6-dideoxy-D-glucose + NAD+ + H2O <=> CDP-4-dehydro-6-deoxy-D-glucose + NADH + H+ (R03391, EC 1.17.1.1). Catalysed by CDP-4-dehydro-6-deoxyglucose reductase, E3: X970_24665.
CDP-4-dehydro-6-deoxy-D-glucose => CDP-4-dehydro-3,6-dideoxy-D-glucose. CDP-4-dehydro-3,6-dideoxy-D-glucose + NADP+ + H2O <=> CDP-4-dehydro-6-deoxy-D-glucose + NADPH + H+ (R03392, EC 1.17.1.1). Catalysed by CDP-4-dehydro-6-deoxyglucose reductase, E3: X970_24665.
UDP-N-acetyl-alpha-D-glucosamine <=> UDP-N-acetyl-D-mannosamine (R00420, EC 5.1.3.14). Catalysed by UDP-N-acetylglucosamine 2-epimerase (non-hydrolysing): X970_05160.
D-Mannose 1-phosphate <=> GDP-mannose. GTP + D-Mannose 1-phosphate <=> Diphosphate + GDP-mannose (R00885, EC 2.7.7.13). Catalysed by mannose-1-phosphate guanylyltransferase / mannose-6-phosphate isomerase: X970_04985, X970_21375.
D-Glucose 1-phosphate <=> UDP-glucose. UTP + D-Glucose 1-phosphate <=> Diphosphate + UDP-glucose (R00289, EC 2.7.7.9). Catalysed by UTP--glucose-1-phosphate uridylyltransferase: X970_15575.
N-Acetyl-alpha-D-glucosamine 1-phosphate => UDP-N-acetyl-alpha-D-glucosamine. UTP + N-Acetyl-alpha-D-glucosamine 1-phosphate <=> Diphosphate + UDP-N-acetyl-alpha-D-glucosamine (R00416, EC 2.7.7.23). Catalysed by bifunctional UDP-N-acetylglucosamine pyrophosphorylase / glucosamine-1-phosphate N-acetyltransferase: glmU (X970_25570).

Name of this pathway: O-Antigen nucleotide sugar biosynthesis - Pseudomonas monteilii SB3101
KEGG pathway pmot00541
Class: Metabolism > Glycan biosynthesis and metabolism

Modules complete in this genome
CMP-KDO biosynthesis, ribulose-5P => CMP-KDO (M00063)
dTDP-L-Rha biosynthesis, Glc-1P => dTDP-L-Rha (M00793)
UDP-QuiNAc biosynthesis, UDP-GlcNAc => UDP-QuiNAc (M01009)
GDP-6-deoxy-Tal biosynthesis, GDP-Man => GDP-6-deoxy-Tal (M01019)
